Path2Models BMID000000141560: Sesquiterpenoid and triterpenoid biosynthesis
Organism: Bacillus anthracis (strain CDC 684 / NRRL 3495)
2 reactions and 1 gene.
The model assigns no subsystems; reactions are grouped by the KEGG pathway of their KEGG reaction, so a group may be only a fragment of its pathway. Arrows are two-way because the pipeline did not curate directions.

reaction | equation | compartment | EC | gene rule | PMID
MNXR7569_i: squalene mutase (cyclizing) | squalene <-> hop-22(29)-ene | intracellular | 5.4.99.17 | BAMEG_1018 | -
MNXR7570_i: squalene mutase (cyclizing) | H2O + squalene <-> hopan-22-ol | intracellular | 4.2.1.129, 5.4.99.17 | BAMEG_1018 | -